Nucleotide salvage pathway in Staphylococcus cohnii hu-01
Subsystem of AGORA 1.03 Staphylococcus cohnii hu-01, a genome-scale metabolic model of Staphylococcus cohnii hu-01. It holds 4 reactions and 5 genes.

reaction | equation | compartment | EC | gene rule | PMID
ADPT: Adenine Phosphoribosyltransferase | Adenine + 5-Phospho-alpha-D-ribose 1-diphosphate → AMP + Diphosphate | cytosol | 2.4.2.7, 2.4.2.8 | g.213837.CDS.770 | -
GUAPRT: Guanine Phosphoribosyltransferase | Guanine + 5-Phospho-alpha-D-ribose 1-diphosphate → GMP + Diphosphate | cytosol | 2.4.2.22, 2.4.2.7, 2.4.2.8 | g.213837.CDS.245 or g.213837.CDS.4031 | -
HXPRT: Hypoxanthine Phosphoribosyltransferase (Hypoxanthine) | Hypoxanthine + 5-Phospho-alpha-D-ribose 1-diphosphate → IMP + Diphosphate | cytosol | 2.4.2.8 | g.213837.CDS.4031 or g.213837.CDS.245 | -
UPPRT: uracil phosphoribosyltransferase | 5-Phospho-alpha-D-ribose 1-diphosphate + uracil → Diphosphate + UMP | cytosol | 2.4.2.9 | g.213837.CDS.4106 and (g.213837.CDS.4278 or g.213837.CDS.4106) | -